Pathway: Porphyrin metabolism - Streptococcus pneumoniae A026 (serotype 19F)
KEGG pathway spnn00860
Organism: Streptococcus pneumoniae A026 (serotype 19F) (Prokaryotes > Bacteria > Bacilli > Streptococcus)
Derived from the reference map by orthology, which does not show that the pathway is active here.
Class: Metabolism > Metabolism of cofactors and vitamins

Reactions
Protoporphyrin => Heme. Protoporphyrin + Fe2+ <=> Heme + 2 H+ (R00310, EC 4.98.1.1). Catalysed by protoporphyrin/coproporphyrin ferrochelatase: T308_04945.
Coproporphyrin III => Fe-coproporphyrin III. Fe-coproporphyrin III + 2 H+ <=> Coproporphyrin III + Fe2+ (R11329, EC 4.99.1.9). Catalysed by protoporphyrin/coproporphyrin ferrochelatase: T308_04945.
